Cardiolipin Biosynthesis CL(18:2(9Z,12Z)/18:2(9Z,12Z)/18:2(9Z,12Z)/20:4(5Z,8Z,11Z,14Z)) (SMP0079605, PW080621)

Organism: Bos taurus
Category: Metabolic

Steps
1. NADH + Dihydroxyacetone phosphate + Hydrogen Ion => NAD + Glycerol 3-phosphate; catalyst: Glycerol-3-phosphate dehydrogenase [NAD(+)], cytoplasmic (GPD1)
2. Linoleoyl-CoA + Glycerol 3-phosphate => Coenzyme A + LPA(18:2(9Z,12Z)/0:0); catalyst: Dihydroxyacetone phosphate acyltransferase (GNPAT)
3. Linoleoyl-CoA + LPA(18:2(9Z,12Z)/0:0) => Coenzyme A + PA(18:2(9Z,12Z)/18:2(9Z,12Z)); catalyst: 1-acyl-sn-glycerol-3-phosphate acyltransferase delta (AGPAT4)
4. Transport: PA(18:2(9Z,12Z)/18:2(9Z,12Z)) [Mitochondrial Outer Membrane] => PA(18:2(9Z,12Z)/18:2(9Z,12Z)) [Mitochondrial Inner Membrane]
5. Cytidine triphosphate + PA(18:2(9Z,12Z)/18:2(9Z,12Z)) => CDP-DG(18:2(9Z,12Z)/18:2(9Z,12Z)) + Pyrophosphate; catalyst: Phosphatidate cytidylyltransferase 2 (CDS2); EC 2.7.7.41
6. CDP-DG(18:2(9Z,12Z)/18:2(9Z,12Z)) + Glycerol 3-phosphate => Cytidine monophosphate + PGP(18:2(9Z,12Z)/18:2(9Z,12Z)); catalyst: CDP-diacylglycerol--glycerol-3-phosphate 3-phosphatidyltransferase, mitochondrial (PGS1); EC 2.7.8.5
7. Water + PGP(18:2(9Z,12Z)/18:2(9Z,12Z)) => Phosphate + PG(18:2(9Z,12Z)/18:2(9Z,12Z)); catalyst: Protein tyrosine phosphatase, mitochondrial 1 (PTPMT1)
8. CDP-DG(18:2(9Z,12Z)/20:4(5Z,8Z,11Z,14Z)) + PG(18:2(9Z,12Z)/18:2(9Z,12Z)) => Cytidine monophosphate + CL(18:2(9Z,12Z)/18:2(9Z,12Z)/18:2(9Z,12Z)/20:4(5Z,8Z,11Z,14Z)); catalyst: CRLS1 protein (CRLS1)

Linked pathways
Glycolysis via Dihydroxyacetone phosphate

Proteins
Glycerol-3-phosphate dehydrogenase [NAD(+)], cytoplasmic (GPD1, Q5EA88); Phosphatidate cytidylyltransferase 2 (CDS2, A0JNC1); Dihydroxyacetone phosphate acyltransferase (GNPAT, A4IF87); CDP-diacylglycerol--glycerol-3-phosphate 3-phosphatidyltransferase, mitochondrial (PGS1, Q2KJ28); CRLS1 protein (CRLS1, A5PJS7); Protein tyrosine phosphatase, mitochondrial 1 (PTPMT1, Q2NKZ7); 1-acyl-sn-glycerol-3-phosphate acyltransferase delta (AGPAT4, Q5E9R2)

Metabolites
CDP-DG(18:2(9Z,12Z)/18:2(9Z,12Z)); CDP-DG(18:2(9Z,12Z)/20:4(5Z,8Z,11Z,14Z)); CL(18:2(9Z,12Z)/18:2(9Z,12Z)/18:2(9Z,12Z)/20:4(5Z,8Z,11Z,14Z)); Coenzyme A; Cytidine monophosphate; Cytidine triphosphate; Dihydroxyacetone phosphate; Glycerol 3-phosphate; Hydrogen Ion; LPA(18:2(9Z,12Z)/0:0); Linoleoyl-CoA; NAD; NADH; PA(18:2(9Z,12Z)/18:2(9Z,12Z)); PG(18:2(9Z,12Z)/18:2(9Z,12Z)); PGP(18:2(9Z,12Z)/18:2(9Z,12Z)); Phosphate; Pyrophosphate; Water

Summary
Cardiolipin (CL) is an important component of the inner mitochondrial membrane where it constitutes about 20% of the total lipid composition. It is essential for the optimal function of numerous enzymes that are involved in mitochondrial energy metabolism. (Wikipedia) Cardiolipin biosynthesis occurs mainly in the mitochondria, but there also exists an alternative synthesis route for CDP-diacylglycerol that takes place in the endoplasmic reticulum. This second route may supplement this pathway. All membrane-localized enzymes are coloured dark green in the image. First, dihydroxyacetone phosphate (or glycerone phosphate) from glycolysis is used by the cytosolic enzyme glycerol-3-phosphate dehydrogenase [NAD(+)] to synthesize sn-glycerol 3-phosphate. Second, the mitochondrial outer membrane enzyme glycerol-3-phosphate acyltransferase esterifies an acyl-group to the sn-1 position of sn-glycerol 3-phosphate to form 1-acyl-sn-glycerol 3-phosphate (lysophosphatidic acid or LPA). Third, the enzyme 1-acyl-sn-glycerol-3-phosphate acyltransferase converts LPA into phosphatidic acid (PA or 1,2-diacyl-sn-glycerol 3-phosphate) by esterifying an acyl-group to the sn-2 position of the glycerol backbone. PA is then transferred to the inner mitochondrial membrane to continue cardiolipin synthesis. Fourth, magnesium-dependent phosphatidate cytidylyltransferase catalyzes the conversion of PA into CDP-diacylglycerol. Fifth, CDP-diacylglycerol--glycerol-3-phosphate 3-phosphatidyltransferase synthesizes phosphatidylglycerophosphate (PGP). Sixth, phosphatidylglycerophosphatase and protein-tyrosine phosphatase dephosphorylates PGP to form phosphatidylglycerol (PG). Last, cardiolipin synthase catalyzes the synthesis of cardiolipin by transferring a phosphatidyl group from a second CDP-diacylglycerol to PG. It requires a divalent metal cation cofactor.